Pathway: Valine, leucine and isoleucine degradation - Aquimarina sp. AD1
KEGG pathway aqa00280
Organism: Aquimarina sp. AD1 (Prokaryotes > Bacteria > Bacteroidota > Aquimarina)
Genes are placed on KEGG's reference pathway by orthology. The organism may not use every step.
Class: Metabolism > Amino acid metabolism

## Leucine degradation, leucine => acetoacetate + acetyl-CoA (module M00036, partly present)
(1) L-Leucine <=> 4-Methyl-2-oxopentanoate. L-Leucine + 2-Oxoglutarate <=> 4-Methyl-2-oxopentanoate + L-Glutamate (R01090, EC 2.6.1.42). Catalysed by branched-chain amino acid aminotransferase: D1815_07030, D1815_10570, D1815_13205.
(2) 4-Methyl-2-oxopentanoate + Enzyme N6-(lipoyl)lysine => [Dihydrolipoyllysine-residue (2-methylpropanoyl)transferase] S-(3-methylbutanoyl)dihydrolipoyllysine. 4-Methyl-2-oxopentanoate + Thiamin diphosphate <=> 3-Methyl-1-hydroxybutyl-ThPP + CO2 (R07601, EC 1.2.4.4). Catalysed by 2-oxoisovalerate dehydrogenase E1 component: D1815_04425, D1815_13200. Then: 3-Methyl-1-hydroxybutyl-ThPP + Enzyme N6-(lipoyl)lysine <=> [Dihydrolipoyllysine-residue (2-methylpropanoyl)transferase] S-(3-methylbutanoyl)dihydrolipoyllysine + Thiamin diphosphate (R07602, EC 1.2.4.4). Catalysed by 2-oxoisovalerate dehydrogenase E1 component: D1815_04425, D1815_13200.
(3) [Dihydrolipoyllysine-residue (2-methylpropanoyl)transferase] S-(3-methylbutanoyl)dihydrolipoyllysine => 3-Methylbutanoyl-CoA + Enzyme N6-(dihydrolipoyl)lysine. Reaction R04097. No gene is listed for this step.
(4) Enzyme N6-(dihydrolipoyl)lysine => Enzyme N6-(lipoyl)lysine. Enzyme N6-(dihydrolipoyl)lysine + NAD+ <=> Enzyme N6-(lipoyl)lysine + NADH + H+ (R07618, EC 1.8.1.4). Catalysed by dihydrolipoyl dehydrogenase: lpdA (D1815_03395), lpdA (D1815_06120).
(5) From the product of step 3: 3-Methylbutanoyl-CoA => 3-Methylcrotonyl-CoA. 3-Methylbutanoyl-CoA + FAD <=> 3-Methylcrotonyl-CoA + FADH2 (R04095, EC 1.3.8.7). Catalysed by acyl-CoA dehydrogenase: D1815_06935.
(6) 3-Methylcrotonyl-CoA => 3-Methylglutaconyl-CoA. ATP + 3-Methylcrotonyl-CoA + HCO3- <=> ADP + Orthophosphate + 3-Methylglutaconyl-CoA (R04138, EC 6.4.1.4). Catalysed by 3-methylcrotonyl-CoA carboxylase beta subunit: D1815_05815.
(7) 3-Methylglutaconyl-CoA <=> (S)-3-Hydroxy-3-methylglutaryl-CoA. Reaction R02085. No gene is listed for this step.
(8) (S)-3-Hydroxy-3-methylglutaryl-CoA => Acetoacetate. (S)-3-Hydroxy-3-methylglutaryl-CoA <=> Acetyl-CoA + Acetoacetate (R01360, EC 4.1.3.4). Catalysed by hydroxymethylglutaryl-CoA lyase: D1815_23125.

## Propanoyl-CoA metabolism, propanoyl-CoA => succinyl-CoA (module M00741, partly present)
(1) Propanoyl-CoA => (S)-Methylmalonyl-CoA. ATP + Propanoyl-CoA + HCO3- <=> ADP + Orthophosphate + (S)-Methylmalonyl-CoA (R01859, EC 6.4.1.3). Catalysed by propionyl-CoA carboxylase beta subunit: D1815_01175.
(2) (S)-Methylmalonyl-CoA <=> (R)-Methylmalonyl-CoA. (R)-Methylmalonyl-CoA <=> (S)-Methylmalonyl-CoA (R02765, EC 5.1.99.1). Catalysed by methylmalonyl-CoA/ethylmalonyl-CoA epimerase: mce (D1815_15615).
(3) (R)-Methylmalonyl-CoA <=> Succinyl-CoA (R00833, EC 5.4.99.2). Catalysed by methylmalonyl-CoA mutase: D1815_09430, D1815_09440.

## Further reactions
  L-Leucine <=> 4-Methyl-2-oxopentanoate. L-Leucine + H2O + NAD+ <=> 4-Methyl-2-oxopentanoate + Ammonia + NADH + H+ (R01088, EC 1.4.1.9). Catalysed by leucine dehydrogenase: D1815_23050.
  3-Methyl-2-oxobutanoic acid + Thiamin diphosphate => 2-Methyl-1-hydroxypropyl-ThPP. 3-Methyl-2-oxobutanoic acid + Thiamin diphosphate <=> 2-Methyl-1-hydroxypropyl-ThPP + CO2 (R07599, EC 1.2.4.4). Catalysed by 2-oxoisovalerate dehydrogenase E1 component: D1815_04425, D1815_13200.
  2-Methyl-1-hydroxypropyl-ThPP + Enzyme N6-(lipoyl)lysine <=> [Dihydrolipoyllysine-residue (2-methylpropanoyl)transferase] S-(2-methylpropanoyl)dihydrolipoyllysine + Thiamin diphosphate (R07600, EC 1.2.4.4). Catalysed by 2-oxoisovalerate dehydrogenase E1 component: D1815_04425, D1815_13200.
  (S)-3-Methyl-2-oxopentanoic acid + Thiamin diphosphate => 2-Methyl-1-hydroxybutyl-ThPP. (S)-3-Methyl-2-oxopentanoic acid + Thiamin diphosphate <=> 2-Methyl-1-hydroxybutyl-ThPP + CO2 (R07603, EC 1.2.4.4). Catalysed by 2-oxoisovalerate dehydrogenase E1 component: D1815_04425, D1815_13200.
  Enzyme N6-(lipoyl)lysine + 2-Methyl-1-hydroxybutyl-ThPP => [Dihydrolipoyllysine-residue (2-methylpropanoyl)transferase] S-(2-methylbutanoyl)dihydrolipoyllysine + Thiamin diphosphate. 2-Methyl-1-hydroxybutyl-ThPP + Enzyme N6-(lipoyl)lysine <=> [Dihydrolipoyllysine-residue (2-methylpropanoyl)transferase] S-(2-methylbutanoyl)dihydrolipoyllysine + Thiamin diphosphate (R07604, EC 1.2.4.4). Catalysed by 2-oxoisovalerate dehydrogenase E1 component: D1815_04425, D1815_13200.
  (S)-2-Methylbutanoyl-CoA => 2-Methylbut-2-enoyl-CoA. (S)-2-Methylbutanoyl-CoA + Acceptor <=> 2-Methylbut-2-enoyl-CoA + Reduced acceptor (R03172, EC 1.3.8.7). Catalysed by acyl-CoA dehydrogenase: D1815_06935.
  2-Methylacetoacetyl-CoA => Propanoyl-CoA + Acetyl-CoA. Propanoyl-CoA + Acetyl-CoA <=> CoA + 2-Methylacetoacetyl-CoA (R00927, EC 2.3.1.16). Catalysed by acetyl-CoA acyltransferase: D1815_00730.
  Acetyl-CoA <=> Acetoacetyl-CoA. 2 Acetyl-CoA <=> CoA + Acetoacetyl-CoA (R00238, EC 2.3.1.16, 2.3.1.9). Catalysed by acetyl-CoA C-acetyltransferase: D1815_05945; acetyl-CoA acyltransferase: D1815_00730.
  2-Methylpropanoyl-CoA => 2-Methylprop-2-enoyl-CoA. 2-Methylpropanoyl-CoA + Acceptor <=> 2-Methylprop-2-enoyl-CoA + Reduced acceptor (R02661, EC 1.3.8.7). Catalysed by acyl-CoA dehydrogenase: D1815_06935.
  (S)-Methylmalonate semialdehyde => Methylmalonate. (S)-Methylmalonate semialdehyde + NAD+ + H2O <=> Methylmalonate + NADH + H+ (R03869, EC 1.2.1.3). Catalysed by aldehyde dehydrogenase (NAD+): D1815_22160.
  Acetoacetate <=> Acetoacetyl-CoA. Succinyl-CoA + Acetoacetate <=> Succinate + Acetoacetyl-CoA (R00410, EC 2.8.3.5). Catalysed by 3-oxoacid CoA-transferase subunit A: D1815_17715; 3-oxoacid CoA-transferase subunit B: D1815_17720.
  L-Valine <=> 3-Methyl-2-oxobutanoic acid. L-Valine + 2-Oxoglutarate <=> 3-Methyl-2-oxobutanoic acid + L-Glutamate (R01214, EC 2.6.1.42). Catalysed by branched-chain amino acid aminotransferase: D1815_07030, D1815_10570, D1815_13205.
  L-Valine <=> 3-Methyl-2-oxobutanoic acid. L-Valine + H2O + NAD+ <=> 3-Methyl-2-oxobutanoic acid + Ammonia + NADH + H+ (R01434, EC 1.4.1.9). Catalysed by leucine dehydrogenase: D1815_23050.
  L-Isoleucine <=> (S)-3-Methyl-2-oxopentanoic acid. L-Isoleucine + 2-Oxoglutarate <=> (S)-3-Methyl-2-oxopentanoic acid + L-Glutamate (R02199, EC 2.6.1.42). Catalysed by branched-chain amino acid aminotransferase: D1815_07030, D1815_10570, D1815_13205.
